One subsystem of Faecalibacterium prausnitzii A2 165 (maitevs/proyecto_redes), a genome-scale metabolic model of Faecalibacterium prausnitzii: 401 reactions and 54 genes (part 2 of 2).
The model file names no subsystems; reactions are grouped by the subsystem or pathway that their identifiers have in BiGG, VMH, KEGG or MetaCyc, so a group may be only a fragment of its pathway.

189. Beta-glucuronidase reaction product export CD6168
   CD6168 [cytosol] -> CD6168 [extracellular]

190. Glucuronate transport in via proton symport Chloramphenicol 3-Glucuronide
   Chloramphenicol 3-Glucuronide [extracellular] + H+ [extracellular] -> Chloramphenicol 3-Glucuronide [cytosol] + H+ [cytosol]

191. Glucuronate transport in via proton symport Carboxycelecoxib Glucuronide
   Carboxycelecoxib Glucuronide [extracellular] + H+ [extracellular] -> Carboxycelecoxib Glucuronide [cytosol] + H+ [cytosol]

192. Beta-glucuronidase reaction product export Carboxycelecoxib
   Carboxycelecoxib [cytosol] -> Carboxycelecoxib [extracellular]

193. Glucuronate transport in via proton symport Celecoxib Glucuronide
   Celecoxib Glucuronide [extracellular] + H+ [extracellular] -> Celecoxib Glucuronide [cytosol] + H+ [cytosol]

194. Beta-glucuronidase reaction product export Celecoxib
   Celecoxib [cytosol] -> Celecoxib [extracellular]

195. Beta-glucuronidase reaction product export Clopidogrel Carboxylic Acid
   Clopidogrel Carboxylic Acid [cytosol] -> Clopidogrel Carboxylic Acid [extracellular]

196. Glucuronate transport in via proton symport Clopidogrel Acyl-Beta-D-Glucuronide
   Clopidogrel Acyl-Beta-D-glucuronide [extracellular] + H+ [extracellular] -> Clopidogrel Acyl-Beta-D-glucuronide [cytosol] + H+ [cytosol]

197. Beta-glucuronidase reaction product export cerivastatin-M1
   Cerivastatin-M1 [cytosol] -> Cerivastatin-M1 [extracellular]

198. Beta-glucuronidase reaction product export cerivastatin-M23
   Cerivastatin-M23 [cytosol] -> Cerivastatin-M23 [extracellular]

199. Glucuronate transport in via proton symport cerivastatin-M1-glucuronide
   Cerivastatin-M1-glucuronide [extracellular] + H+ [extracellular] -> Cerivastatin-M1-glucuronide [cytosol] + H+ [cytosol]

200. Glucuronate transport in via proton symport cerivastatin-M23-glucuronide
   Cerivastatin-M23-glucuronide [extracellular] + H+ [extracellular] -> Cerivastatin-M23-glucuronide [cytosol] + H+ [cytosol]

201. Glucuronate transport in via proton symport Deaminated Amiodarone Glucuronide (M14)
   Deaminated Amiodarone Glucuronide (M14) [extracellular] + H+ [extracellular] -> Deaminated Amiodarone Glucuronide (M14) [cytosol] + H+ [cytosol]

202. Beta-glucuronidase reaction product export Deaminated Amiodarone (M5)
   Deaminated Amiodarone (M5) [cytosol] -> Deaminated Amiodarone (M5) [extracellular]

203. Glucuronate transport in via proton symport Diclofenac Acyl Glucuronide
   Diclofenac Acyl Glucuronide [extracellular] + H+ [extracellular] -> Diclofenac Acyl Glucuronide [cytosol] + H+ [cytosol]

204. Beta-glucuronidase reaction product export Diclofenac
   Diclofenac [cytosol] -> Diclofenac [extracellular]

205. Glucuronate transport in via proton symport Di-N-Desethylamiodarone Glucuronide Conjugate (DDEA_Glc)
   Di-N-desethylamiodarone Glucuronide Conjugate (DDEA-Glc) [extracellular] + H+ [extracellular] -> Di-N-desethylamiodarone Glucuronide Conjugate (DDEA-Glc) [cytosol] + H+ [cytosol]

206. Beta-glucuronidase reaction product export Di-N-Desethylamiodarone (DDEA)
   Di-N-desethylamiodarone (DDEA) [cytosol] -> Di-N-desethylamiodarone (DDEA) [extracellular]

207. Glucuronate transport in via proton symport Desmethylastemozole Glucuronide
   Desmethylastemozole Glucuronide [extracellular] + H+ [extracellular] -> Desmethylastemozole Glucuronide [cytosol] + H+ [cytosol]

208. Beta-glucuronidase reaction product export Desmethylastemizole
   Desmethylastemizole [cytosol] -> Desmethylastemizole [extracellular]

209. Glucuronate transport in via proton symport Digoxin 16-Glucuronide
   Digoxin 16-Glucuronide [extracellular] + H+ [extracellular] -> Digoxin 16-Glucuronide [cytosol] + H+ [cytosol]

210. Beta-glucuronidase reaction product export Digoxin
   Digoxin [cytosol] -> Digoxin [extracellular]

211. Glucuronate transport in via proton symport Deleobuvir Glucuronide
   Deleobuvir Glucuronide [extracellular] + H+ [extracellular] -> Deleobuvir Glucuronide [cytosol] + H+ [cytosol]

212. Beta-glucuronidase reaction product export Deleobuvir
   Deleobuvir [cytosol] -> Deleobuvir [extracellular]

213. Beta-glucuronidase reaction product export 5-O-Desmethyl Donepezil
   5-O-Desmethyl Donepezil [cytosol] -> 5-O-Desmethyl Donepezil [extracellular]

214. Beta-glucuronidase reaction product export 6-O-Desmethyldonepezil
   6-O-Desmethyldonepezil [cytosol] -> 6-O-Desmethyldonepezil [extracellular]

215. Glucuronate transport in via proton symport Donepezil Metabolite M11
   Donepezil Metabolite M11 [extracellular] + H+ [extracellular] -> Donepezil Metabolite M11 [cytosol] + H+ [cytosol]

216. Glucuronate transport in via proton symport Donepezil Metabolite M12
   Donepezil Metabolite M12 [extracellular] + H+ [extracellular] -> Donepezil Metabolite M12 [cytosol] + H+ [cytosol]

217. Glucuronate transport in via proton symport Donepezil Metabolite M13
   Donepezil Metabolite M13 [extracellular] + H+ [extracellular] -> Donepezil Metabolite M13 [cytosol] + H+ [cytosol]

218. Glucuronate transport in via proton symport Donepezil Metabolite M14
   Donepezil Metabolite M14 [extracellular] + H+ [extracellular] -> Donepezil Metabolite M14 [cytosol] + H+ [cytosol]

219. Beta-glucuronidase reaction product export Donepezil Metabolite M9
   Donepezil Metabolite M9 [cytosol] -> Donepezil Metabolite M9 [extracellular]

220. Glucuronate transport in via proton symport Etravarine Dihydroxylated Glucuronide
   Etravarine Dihydroxylated Glucuronide [extracellular] + H+ [extracellular] -> Etravarine Dihydroxylated Glucuronide [cytosol] + H+ [cytosol]

221. Beta-glucuronidase reaction product export Etravarine Dihydroxylated (M4  M5  M6)
   Etravarine Dihydroxylated (M4, M5, M6) [cytosol] -> Etravarine Dihydroxylated (M4, M5, M6) [extracellular]

222. Glucuronate transport in via proton symport Dihydroxyvoriconazole Glucuronide
   Dihydroxyvoriconazole Glucuronide [extracellular] + H+ [extracellular] -> Dihydroxyvoriconazole Glucuronide [cytosol] + H+ [cytosol]

223. Beta-glucuronidase reaction product export Dihydroxyvoriconazole
   Dihydroxyvoriconazole [cytosol] -> Dihydroxyvoriconazole [extracellular]

224. Glucuronate transport in via proton symport Dextrorphan O-Glucuronide
   Dextrorphan O-Glucuronide [extracellular] + H+ [extracellular] -> Dextrorphan O-Glucuronide [cytosol] + H+ [cytosol]

225. Beta-glucuronidase reaction product export Dextrorphan
   Dextrorphan [cytosol] -> Dextrorphan [extracellular]

226. Glucuronate transport in via proton symport Efavirenz Glucuronide
   Efavirenz Glucuronide [extracellular] + H+ [extracellular] -> Efavirenz Glucuronide [cytosol] + H+ [cytosol]

227. Beta-glucuronidase reaction product export Efavirenz
   Efavirenz [cytosol] -> Efavirenz [extracellular]

228. Glucuronate transport in via proton symport Eltrombopag Glucuronide (M2)
   Eltrombopag Glucuronide (M2) [extracellular] + H+ [extracellular] -> Eltrombopag Glucuronide (M2) [cytosol] + H+ [cytosol]

229. Glucuronate transport in via proton symport Eltrombopag M3 (Glucuronide Conjugate)
   Eltrombopag M3 (Glucuronide Conjugate) [extracellular] + H+ [extracellular] -> Eltrombopag M3 (Glucuronide Conjugate) [cytosol] + H+ [cytosol]

230. Glucuronate transport in via proton symport Eltrombopag M4 (Glucuronide Conjugate)
   Eltrombopag M4 (Glucuronide Conjugate) [extracellular] + H+ [extracellular] -> Eltrombopag M4 (Glucuronide Conjugate) [cytosol] + H+ [cytosol]

231. Beta-glucuronidase reaction product export Eltrombopag
   Eltrombopag [cytosol] -> Eltrombopag [extracellular]

232. Beta-glucuronidase reaction product export estradiol
   Estradiol [cytosol] -> Estradiol [extracellular]

233. Beta-glucuronidase reaction product export estriol
   Estriol [cytosol] -> Estriol [extracellular]

234. Beta-glucuronidase reaction product export estrone
   Estrone [cytosol] -> Estrone [extracellular]

235. Glucuronate transport in via proton symport Ezetimibe Glucuronide
   Ezetimibe Glucuronide [extracellular] + H+ [extracellular] -> Ezetimibe Glucuronide [cytosol] + H+ [cytosol]

236. Beta-glucuronidase reaction product export Ezetimibe
   Ezetimibe [cytosol] -> Ezetimibe [extracellular]

237. Glucuronate transport in via proton symport fluvstatin-glucuronide
   Fluvstatin-glucuronide [extracellular] + H+ [extracellular] -> Fluvstatin-glucuronide [cytosol] + H+ [cytosol]

238. Glucuronate transport in via proton symport des-isopropyl-dihydro-fluvastatin-tetranor-glucuronide
   Des-isopropyl-dihydro-fluvastatin-tetranor-glucuronide [extracellular] + H+ [extracellular] -> Des-isopropyl-dihydro-fluvastatin-tetranor-glucuronide [cytosol] + H+ [cytosol]

239. Beta-glucuronidase reaction product export des-isopropyl-dihydro-fluvastatin-tetranor
   Des-isopropyl-dihydro-fluvastatin-tetranor [cytosol] -> Des-isopropyl-dihydro-fluvastatin-tetranor [extracellular]

240. Beta-glucuronidase reaction product export fluvastatin
   Fluvastatin [cytosol] -> Fluvastatin [extracellular]

241. Glucuronate transport in via proton symport glucuronide-conjugate of 3-methoxy-acetaminophen
   Glucuronide-conjugate of 3-methoxy-acetaminophen [extracellular] + H+ [extracellular] -> Glucuronide-conjugate of 3-methoxy-acetaminophen [cytosol] + H+ [cytosol]

242. Glucuronate transport in via proton symport Galantamine Glucuronide
   Galantamine Glucuronide [extracellular] + H+ [extracellular] -> Galantamine Glucuronide [cytosol] + H+ [cytosol]

243. Beta-glucuronidase reaction product export Galantamine
   Galantamine [cytosol] -> Galantamine [extracellular]

244. Glucuronate transport in via proton symport Gemfibrozil 1-O-Beta-Glucuronide
   Gemfibrozil 1-O-Beta-Glucuronide [extracellular] + H+ [extracellular] -> Gemfibrozil 1-O-Beta-Glucuronide [cytosol] + H+ [cytosol]

245. Glucuronate transport in via proton symport M3 Glucuronide
   M3 Glucuronide [extracellular] + H+ [extracellular] -> M3 Glucuronide [cytosol] + H+ [cytosol]

246. Beta-glucuronidase reaction product export Gemfibrozil M3 (Benzoic Acid Metabolite)
   Gemfibrozil M3 (Benzoic Acid Metabolite) [cytosol] -> Gemfibrozil M3 (Benzoic Acid Metabolite) [extracellular]

247. Glucuronate transport in via proton symport M2 Glucuronide
   M2 Glucuronide [extracellular] + H+ [extracellular] -> M2 Glucuronide [cytosol] + H+ [cytosol]

248. Beta-glucuronidase reaction product export Gemfibrozil M2 (Benzyl Alcohol Metabolite)
   Gemfibrozil M2 (Benzyl Alcohol Metabolite) [cytosol] -> Gemfibrozil M2 (Benzyl Alcohol Metabolite) [extracellular]

249. Glucuronate transport in via proton symport M1 Glucuronide
   M1 Glucuronide [extracellular] + H+ [extracellular] -> M1 Glucuronide [cytosol] + H+ [cytosol]

250. Beta-glucuronidase reaction product export Gemfibrozil M1 (4-Ring Hydroxylated Metabolite)
   Gemfibrozil M1 (4-Ring Hydroxylated Metabolite) [cytosol] -> Gemfibrozil M1 (4-Ring Hydroxylated Metabolite) [extracellular]

251. Beta-glucuronidase reaction product export Gemfibrozil
   Gemfibrozil [cytosol] -> Gemfibrozil [extracellular]

252. Glucuronate transport in via proton symport glucuronide-thiomethyl-acetaminophen conjugate
   Glucuronide-thiomethyl-acetaminophen conjugate [extracellular] + H+ [extracellular] -> Glucuronide-thiomethyl-acetaminophen conjugate [cytosol] + H+ [cytosol]

253. Glucuronate transport in via proton symport Hesperetin 3 7-Diglucuronide
   H+ [extracellular] + Hesperetin 3,7-Diglucuronide [extracellular] -> H+ [cytosol] + Hesperetin 3,7-Diglucuronide [cytosol]

254. Glucuronate transport in via proton symport Hesperetin 3-O-Glucuronide 7-Sulfate
   H+ [extracellular] + Hesperetin 3-O-Glucuronide 7-Sulfate [extracellular] -> H+ [cytosol] + Hesperetin 3-O-Glucuronide 7-Sulfate [cytosol]

255. Beta-glucuronidase reaction product export Hesperetin 3-O-Sulfate
   Hesperetin 3-O-Sulfate [cytosol] -> Hesperetin 3-O-Sulfate [extracellular]

256. Glucuronate transport in via proton symport Hesperetin 7-O-Glucuronide 3-Sulfate
   H+ [extracellular] + Hesperetin 7-O-Glucuronide 3-Sulfate [extracellular] -> H+ [cytosol] + Hesperetin 7-O-Glucuronide 3-Sulfate [cytosol]

257. Beta-glucuronidase reaction product export Hesperetin 7-O-Sulfate
   Hesperetin 7-O-Sulfate [cytosol] -> Hesperetin 7-O-Sulfate [extracellular]

258. Beta-glucuronidase reaction product export Hesperetin
   Hesperetin [cytosol] -> Hesperetin [extracellular]

259. Glucuronate transport in via proton symport ibuprofen acyl glucuronide
   H+ [extracellular] + Ibuprofen acyl glucuronide [extracellular] -> H+ [cytosol] + Ibuprofen acyl glucuronide [cytosol]

260. Beta-glucuronidase reaction product export ibuprofen-S
   Ibuprofen-S [cytosol] -> Ibuprofen-S [extracellular]

261. Glucuronate transport in via proton symport Indomethacin Glucuronide
   H+ [extracellular] + Indomethacin Glucuronide [extracellular] -> H+ [cytosol] + Indomethacin Glucuronide [cytosol]

262. Beta-glucuronidase reaction product export Indomethacin
   Indomethacin [cytosol] -> Indomethacin [extracellular]

263. Glucuronate transport in via proton symport Indanyl Glucuronide M1
   H+ [extracellular] + Indanyl Glucuronide M1 [extracellular] -> H+ [cytosol] + Indanyl Glucuronide M1 [cytosol]

264. Beta-glucuronidase reaction product export Indinavir
   Indinavir [cytosol] -> Indinavir [extracellular]

265. Glucuronate transport in via proton symport Isosorbide 5-Mononitrate 2-Beta-D-Glucuronide
   H+ [extracellular] + Isosorbide 5-Mononitrate 2-Beta-D-glucuronide [extracellular] -> H+ [cytosol] + Isosorbide 5-Mononitrate 2-Beta-D-glucuronide [cytosol]

266. Beta-glucuronidase reaction product export Isosorbide 5-Mononitrate
   Isosorbide 5-Mononitrate [cytosol] -> Isosorbide 5-Mononitrate [extracellular]

267. Glucuronate transport in via proton symport Ketoprofen Glucuronide
   H+ [extracellular] + Ketoprofen Glucuronide [extracellular] -> H+ [cytosol] + Ketoprofen Glucuronide [cytosol]

268. Beta-glucuronidase reaction product export Ketoprofen (2-(3-Benzoylphenyl)Propionic Acid)
   Ketoprofen (2-(3-Benzoylphenyl)Propionic Acid) [cytosol] -> Ketoprofen (2-(3-Benzoylphenyl)Propionic Acid) [extracellular]

269. Beta-glucuronidase reaction product export Losartan-E3174/ losartan-M6
   Losartan-E3174/ losartan-M6 [cytosol] -> Losartan-E3174/ losartan-M6 [extracellular]

270. Glucuronate transport in via proton symport Losartan-N1-glucuronide
   H+ [extracellular] + Losartan-N1-glucuronide [extracellular] -> H+ [cytosol] + Losartan-N1-glucuronide [cytosol]

271. Glucuronate transport in via proton symport Losartan-M4 (glucuronide derivative)
   H+ [extracellular] + Losartan-M4 (glucuronide derivative) [extracellular] -> H+ [cytosol] + Losartan-M4 (glucuronide derivative) [cytosol]

272. Glucuronate transport in via proton symport Losartan-N2-glucuronide / Losartan-M7
   H+ [extracellular] + Losartan-N2-glucuronide / Losartan-M7 [extracellular] -> H+ [cytosol] + Losartan-N2-glucuronide / Losartan-M7 [cytosol]

273. Beta-glucuronidase reaction product export Losartan
   Losartan [cytosol] -> Losartan [extracellular]

274. Glucuronate transport in via proton symport Midazolam-glucuronide
   H+ [extracellular] + Midazolam-Glucuronide [extracellular] -> H+ [cytosol] + Midazolam-Glucuronide [cytosol]

275. Glucuronate transport in via proton symport Midazolam Glucuronide
   H+ [extracellular] + Midazolam Glucuronide [extracellular] -> H+ [cytosol] + Midazolam Glucuronide [cytosol]

276. Beta-glucuronidase reaction product export Midazolam
   Midazolam [cytosol] -> Midazolam [extracellular]

277. Glucuronate transport in via proton symport Misonidazole Glucuronide
   H+ [extracellular] + Misonidazole Glucuronide [extracellular] -> H+ [cytosol] + Misonidazole Glucuronide [cytosol]

278. Beta-glucuronidase reaction product export Misonidazole
   Misonidazole [cytosol] -> Misonidazole [extracellular]

279. Glucuronate transport in via proton symport Morphine 3-Glucuronide
   H+ [extracellular] + Morphine 3-Glucuronide [extracellular] -> H+ [cytosol] + Morphine 3-Glucuronide [cytosol]

280. Glucuronate transport in via proton symport Morphine 6-Glucuronide
   H+ [extracellular] + Morphine 6-Glucuronide [extracellular] -> H+ [cytosol] + Morphine 6-Glucuronide [cytosol]

281. Beta-glucuronidase reaction product export Morphine
   Morphine [cytosol] -> Morphine [extracellular]

282. Glucuronate transport in via proton symport Metronidazole Beta-D-Glucuronide
   H+ [extracellular] + Metronidazole Beta-D-glucuronide [extracellular] -> H+ [cytosol] + Metronidazole Beta-D-glucuronide [cytosol]

283. Beta-glucuronidase reaction product export Metronidazole
   Metronidazole [cytosol] -> Metronidazole [extracellular]

284. Glucuronate transport in via proton symport Nisoldipine (M5) Glucuronide
   H+ [extracellular] + Nisoldipine (M5) Glucuronide [extracellular] -> H+ [cytosol] + Nisoldipine (M5) Glucuronide [cytosol]

285. Beta-glucuronidase reaction product export Nisoldipine (M5)
   Nisoldipine (M5) [cytosol] -> Nisoldipine (M5) [extracellular]

286. Glucuronate transport in via proton symport Norverapamil Glucuronide
   H+ [extracellular] + Norverapamil Glucuronide [extracellular] -> H+ [cytosol] + Norverapamil Glucuronide [cytosol]

287. Beta-glucuronidase reaction product export Norverapamil
   Norverapamil [cytosol] -> Norverapamil [extracellular]

288. Glucuronate transport in via proton symport N-Hydroxylated Phenacetin Glucuronide
   N-Hydroxylated Phenacetin Glucuronide [extracellular] + H+ [extracellular] -> N-Hydroxylated Phenacetin Glucuronide [cytosol] + H+ [cytosol]

289. Beta-glucuronidase reaction product export N-Hydroxylated Phenacetin
   N-Hydroxylated Phenacetin [cytosol] -> N-Hydroxylated Phenacetin [extracellular]

290. Glucuronate transport in via proton symport O-Desmethylepigalantamine Glucuronide
   H+ [extracellular] + O-Desmethylepigalantamine Glucuronide [extracellular] -> H+ [cytosol] + O-Desmethylepigalantamine Glucuronide [cytosol]

291. Beta-glucuronidase reaction product export O-Desmethylepigalantamine
   O-Desmethylepigalantamine [cytosol] -> O-Desmethylepigalantamine [extracellular]

292. Glucuronate transport in via proton symport O-Desmethylgalantamine Glucuronide
   H+ [extracellular] + O-Desmethylgalantamine Glucuronide [extracellular] -> H+ [cytosol] + O-Desmethylgalantamine Glucuronide [cytosol]

293. Beta-glucuronidase reaction product export O-Desmethylgalantamine
   O-Desmethylgalantamine [cytosol] -> O-Desmethylgalantamine [extracellular]

294. Glucuronate transport in via proton symport Etravarine Monohydroxylated Glucuronide (M7)
   H+ [extracellular] + Etravarine Monohydroxylated Glucuronide (M7) [extracellular] -> H+ [cytosol] + Etravarine Monohydroxylated Glucuronide (M7) [cytosol]

295. Beta-glucuronidase reaction product export Etravarine Monohydroxylated (M1  M2  M3)
   Etravarine Monohydroxylated (M1, M2, M3) [cytosol] -> Etravarine Monohydroxylated (M1, M2, M3) [extracellular]

296. Glucuronate transport in via proton symport Phenobarbital O-Glucuronide
   H+ [extracellular] + Phenobarbital O-Glucuronide [extracellular] -> H+ [cytosol] + Phenobarbital O-Glucuronide [cytosol]

297. Beta-glucuronidase reaction product export P-Hydroxyphenobarbital
   P-Hydroxyphenobarbital [cytosol] -> P-Hydroxyphenobarbital [extracellular]

298. Glucuronate transport in via proton symport 3-(3-Hydroxyphenyl)Propionate Glucuronide
   H+ [extracellular] + 3-(3-Hydroxyphenyl)Propionate Glucuronide [extracellular] -> H+ [cytosol] + 3-(3-Hydroxyphenyl)Propionate Glucuronide [cytosol]

299. Beta-glucuronidase reaction product export 3-(3-hydroxyphenyl)propionate
   P-hydroxyphenylpropionic acid [cytosol] -> P-hydroxyphenylpropionic acid [extracellular]

300. Glucuronate transport in via proton symport Phenacetin Glucuronide
   H+ [extracellular] + Phenacetin Glucuronide [extracellular] -> H+ [cytosol] + Phenacetin Glucuronide [cytosol]

301. Glucuronate transport in via proton symport Probenecid Acyl Beta-D-Glucuronide
   H+ [extracellular] + Probenecid Acyl Beta-D-glucuronide [extracellular] -> H+ [cytosol] + Probenecid Acyl Beta-D-glucuronide [cytosol]

302. Beta-glucuronidase reaction product export Probenecid
   Probenecid [cytosol] -> Probenecid [extracellular]

303. Glucuronate transport in via proton symport Prontosil Glucuronide
   H+ [extracellular] + Prontosil Glucuronide [extracellular] -> H+ [cytosol] + Prontosil Glucuronide [cytosol]

304. Beta-glucuronidase reaction product export Prontosil
   Prontosil [cytosol] -> Prontosil [extracellular]

305. Glucuronate transport in via proton symport Propranolol Glucuronide
   H+ [extracellular] + Propranolol Glucuronide [extracellular] -> H+ [cytosol] + Propranolol Glucuronide [cytosol]

306. Beta-glucuronidase reaction product export Propranolol
   Propranolol [cytosol] -> Propranolol [extracellular]

307. Glucuronate transport in via proton symport Paroxetine Mii Glucuronide
   H+ [extracellular] + Paroxetine Mii Glucuronide [extracellular] -> H+ [cytosol] + Paroxetine Mii Glucuronide [cytosol]

308. Beta-glucuronidase reaction product export Paroxetine Mii
   Paroxetine Mii [cytosol] -> Paroxetine Mii [extracellular]

309. Glucuronate transport in via proton symport Paroxetine Mi Glucuronide
   H+ [extracellular] + Paroxetine Mi Glucuronide [extracellular] -> H+ [cytosol] + Paroxetine Mi Glucuronide [cytosol]

310. Beta-glucuronidase reaction product export Paroxetine Mi
   Paroxetine Mi [cytosol] -> Paroxetine Mi [extracellular]

311. Glucuronate transport in via proton symport pitavastatin-glucuronide
   H+ [extracellular] + Pitavastatin-glucuronide [extracellular] -> H+ [cytosol] + Pitavastatin-glucuronide [cytosol]

312. Beta-glucuronidase reaction product export pitavastatin
   Pitavastatin [cytosol] -> Pitavastatin [extracellular]

313. Glucuronate transport in via proton symport pravastatin glucuronide
   H+ [extracellular] + Pravastatin glucuronide [extracellular] -> H+ [cytosol] + Pravastatin glucuronide [cytosol]

314. Beta-glucuronidase reaction product export pravastatin
   Pravastatin [cytosol] -> Pravastatin [extracellular]

315. Glucuronate transport in via proton symport Lactam N-Glucuronide Of R406
   H+ [extracellular] + Lactam-N-glucuronide Of R406 [extracellular] -> H+ [cytosol] + Lactam-N-glucuronide Of R406 [cytosol]

316. Glucuronate transport in via proton symport Glucuronide R529
   H+ [extracellular] + Glucuronide R529 [extracellular] -> H+ [cytosol] + Glucuronide R529 [cytosol]

317. Beta-glucuronidase reaction product export R529
   R529 [cytosol] -> R529 [extracellular]

318. Beta-glucuronidase reaction product export regorafenib
   Regorafenib [cytosol] -> Regorafenib [extracellular]

319. Glucuronate transport in via proton symport Repaglinide Acyl-Beta-D-Glucuronide
   H+ [extracellular] + Repaglinide Acyl-Beta-D-glucuronide [extracellular] -> H+ [cytosol] + Repaglinide Acyl-Beta-D-glucuronide [cytosol]

320. Beta-glucuronidase reaction product export Repaglinide
   Repaglinide [cytosol] -> Repaglinide [extracellular]

321. Glucuronate transport in via proton symport SKF 104557 Carbamyl Glucuronide
   H+ [extracellular] + SKF 104557 Carbamyl Glucuronide [extracellular] -> H+ [cytosol] + SKF 104557 Carbamyl Glucuronide [cytosol]

322. Beta-glucuronidase reaction product export SKF 104557  (N-Despropyl Ropinirole)
   SKF 104557 (N-Despropyl Ropinirole) [cytosol] -> SKF 104557 (N-Despropyl Ropinirole) [extracellular]

323. Glucuronate transport in via proton symport SKF 96990 Glucuronide
   H+ [extracellular] + SKF 96990 Glucuronide [extracellular] -> H+ [cytosol] + SKF 96990 Glucuronide [cytosol]

324. Beta-glucuronidase reaction product export SKF 96990
   SKF 96990 [cytosol] -> SKF 96990 [extracellular]

325. Glucuronate transport in via proton symport SKF 89124 Glucuronide
   H+ [extracellular] + SKF 89124 Glucuronide [extracellular] -> H+ [cytosol] + SKF 89124 Glucuronide [cytosol]

326. Beta-glucuronidase reaction product export Hydroxy Ropinirole
   Hydroxy Ropinirole [cytosol] -> Hydroxy Ropinirole [extracellular]

327. Glucuronate transport in via proton symport rosuvastatin-glucuronide
   H+ [extracellular] + Rosuvastatin-glucuronide [extracellular] -> H+ [cytosol] + Rosuvastatin-glucuronide [cytosol]

328. Beta-glucuronidase reaction product export rosuvastatin
   Rosuvastatin [cytosol] -> Rosuvastatin [extracellular]

329. Beta-glucuronidase reaction product export Sb-611855 (Intermediate Of M3)
   Sb-611855 (Intermediate Of M3) [cytosol] -> Sb-611855 (Intermediate Of M3) [extracellular]

330. Beta-glucuronidase reaction product export Sb_Y (Intermediate Of M4)
   Sb-Y (Intermediate Of M4) [cytosol] -> Sb-Y (Intermediate Of M4) [extracellular]

331. Glucuronate transport in via proton symport SCH 488128
   H+ [extracellular] + SCH 488128 [extracellular] -> H+ [cytosol] + SCH 488128 [cytosol]

332. Glucuronate transport in via proton symport SCH 57871 Glucuronide
   H+ [extracellular] + SCH 57871 Glucuronide [extracellular] -> H+ [cytosol] + SCH 57871 Glucuronide [cytosol]

333. Beta-glucuronidase reaction product export SCH 57871
   SCH 57871 [cytosol] -> SCH 57871 [extracellular]

334. Glucuronate transport in via proton symport Nw 1689 Acyl Glucuronide
   H+ [extracellular] + Nw 1689 Acyl Glucuronide [extracellular] -> H+ [cytosol] + Nw 1689 Acyl Glucuronide [cytosol]

335. Beta-glucuronidase reaction product export Nw 1689 (N-Dealkylated Safinamide)
   Nw 1689 (N-Dealkylated Safinamide) [cytosol] -> Nw 1689 (N-Dealkylated Safinamide) [extracellular]

336. Glucuronate transport in via proton symport Sulfathiazole Glucuronide
   H+ [extracellular] + Sulfathiazole Glucuronide [extracellular] -> H+ [cytosol] + Sulfathiazole Glucuronide [cytosol]

337. Beta-glucuronidase reaction product export Sulfathiazole
   Sulfathiazole [cytosol] -> Sulfathiazole [extracellular]

338. Glucuronate transport in via proton symport simvastatin-acyl-glucuronide
   H+ [extracellular] + Simvastatin-acyl-glucuronide [extracellular] -> H+ [cytosol] + Simvastatin-acyl-glucuronide [cytosol]

339. Glucuronate transport in via proton symport 2-Sulfamoylacetylphenol Glucuronide
   H+ [extracellular] + 2-Sulfamoylacetylphenol Glucuronide [extracellular] -> H+ [cytosol] + 2-Sulfamoylacetylphenol Glucuronide [cytosol]

340. Beta-glucuronidase reaction product export 2-Sulfamoylacetylphenol
   2-Sulfamoylacetylphenol [cytosol] -> 2-Sulfamoylacetylphenol [extracellular]

341. Beta-glucuronidase reaction product export simvastatin dihydroxy acid form
   Simvastatin dihydroxy acid form [cytosol] -> Simvastatin dihydroxy acid form [extracellular]

342. Glucuronate transport in via proton symport SN38 glucuronide
   H+ [extracellular] + SN38 glucuronide [extracellular] -> H+ [cytosol] + SN38 glucuronide [cytosol]

343. Beta-glucuronidase reaction product export SN-38 (active metabolite of irinotecan)
   SN-38 [cytosol] -> SN-38 [extracellular]

344. Glucuronate transport in via proton symport Sulfinpyrazone Glucuronide
   H+ [extracellular] + Sulfinpyrazone Glucuronide [extracellular] -> H+ [cytosol] + Sulfinpyrazone Glucuronide [cytosol]

345. Glucuronate transport in via proton symport Sulfinpyrazone Sulfone Glucuronide
   H+ [extracellular] + Sulfinpyrazone Sulfone Glucuronide [extracellular] -> H+ [cytosol] + Sulfinpyrazone Sulfone Glucuronide [cytosol]

346. Beta-glucuronidase reaction product export Sulfinpyrazone Sulfone
   Sulfinpyrazone Sulfone [cytosol] -> Sulfinpyrazone Sulfone [extracellular]

347. Beta-glucuronidase reaction product export Sulfinpyrazone
   Sulfinpyrazone [cytosol] -> Sulfinpyrazone [extracellular]

348. Glucuronate transport in via proton symport Sitagliptin M3 (Ether Glucuronide Conjugate Of A Hydroxylated Derivative)
   H+ [extracellular] + Sitagliptin M3 (Ether Glucuronide Conjugate Of A Hydroxylated Derivative) [extracellular] -> H+ [cytosol] + Sitagliptin M3 (Ether Glucuronide Conjugate Of A Hydroxylated Derivative) [cytosol]

349. Glucuronate transport in via proton symport Sitagliptin M4 (N-Carbomyl Glucuronide Conjugate)
   H+ [extracellular] + Sitagliptin M4 (N-Carbomyl Glucuronide Conjugate) [extracellular] -> H+ [cytosol] + Sitagliptin M4 (N-Carbomyl Glucuronide Conjugate) [cytosol]

350. Beta-glucuronidase reaction product export Sitagliptin
   Sitagliptin [cytosol] -> Sitagliptin [extracellular]

351. Glucuronate transport in via proton symport S-4-Hydroxywarfarin Glucuronate
   S-4-Hydroxywarfarin Glucuronate [extracellular] + H+ [extracellular] -> S-4-Hydroxywarfarin Glucuronate [cytosol] + H+ [cytosol]

352. Beta-glucuronidase reaction product export S-4-Hydroxywarfarin
   S-4-Hydroxywarfarin [cytosol] -> S-4-Hydroxywarfarin [extracellular]

353. Glucuronate transport in via proton symport S-6-Hydroxywarfarin Glucuronate
   S-6-Hydroxywarfarin Glucuronate [extracellular] + H+ [extracellular] -> S-6-Hydroxywarfarin Glucuronate [cytosol] + H+ [cytosol]

354. Beta-glucuronidase reaction product export S-6-Hydroxywarfarin
   S-6-Hydroxywarfarin [cytosol] -> S-6-Hydroxywarfarin [extracellular]

355. Glucuronate transport in via proton symport N-(2-Methyl-3-Chlorophenyl)-Anthranilic Acid
   H+ [extracellular] + N-(2-Methyl-3-Chlorophenyl)-Anthranilic Acid [extracellular] -> H+ [cytosol] + N-(2-Methyl-3-Chlorophenyl)-Anthranilic Acid [cytosol]

356. Glucuronate transport in via proton symport Troglitazone Glucuronide
   H+ [extracellular] + Troglitazone Glucuronide [extracellular] -> H+ [cytosol] + Troglitazone Glucuronide [cytosol]

357. Beta-glucuronidase reaction product export Troglitazone
   Troglitazone [cytosol] -> Troglitazone [extracellular]

358. Beta-glucuronidase reaction product export thiomethyl-sulphoxide-conjugate-acetaminophen
   Thiomethyl-sulphoxide-conjugate-acetaminophen [cytosol] -> Thiomethyl-sulphoxide-conjugate-acetaminophen [extracellular]

359. Beta-glucuronidase reaction product export Tolfenamic Acid 1A
   Tolfenamic Acid 1A [cytosol] -> Tolfenamic Acid 1A [extracellular]

360. Beta-glucuronidase reaction product export Tolfenamic Acid 1B
   Tolfenamic Acid 1B [cytosol] -> Tolfenamic Acid 1B [extracellular]

361. Beta-glucuronidase reaction product export Tolfenamic Acid 1X
   Tolfenamic Acid 1X [cytosol] -> Tolfenamic Acid 1X [extracellular]

362. Beta-glucuronidase reaction product export Tolfenamic Acid 2A
   Tolfenamic Acid 2A [cytosol] -> Tolfenamic Acid 2A [extracellular]

363. Beta-glucuronidase reaction product export Tolfenamic Acid 2
   Tolfenamic Acid 2 [cytosol] -> Tolfenamic Acid 2 [extracellular]

364. Beta-glucuronidase reaction product export Tolfenamic Acid 3
   Tolfenamic Acid 3 [cytosol] -> Tolfenamic Acid 3 [extracellular]

365. Beta-glucuronidase reaction product export Tolfenamic Acid 4
   Tolfenamic Acid 4 [cytosol] -> Tolfenamic Acid 4 [extracellular]

366. Glucuronate transport in via proton symport N-(2-Hydroxymethyl-3-Chlorophenyl)-Anthranilic Acid
   H+ [extracellular] + Tolfenamic acid M1 [extracellular] -> H+ [cytosol] + Tolfenamic acid M1 [cytosol]

367. Glucuronate transport in via proton symport N-(2-Hydroxymethyl-3-Chloro-4-Hydroxyphenyl)-Anthranilic Acid
   H+ [extracellular] + Tolfenamic acid M2 [extracellular] -> H+ [cytosol] + Tolfenamic acid M2 [cytosol]

368. Glucuronate transport in via proton symport N-(2-Formyl-3-Chlorophenyl) Anthranilic Acid
   H+ [extracellular] + Tolfenamic acid M3 [extracellular] -> H+ [cytosol] + Tolfenamic acid M3 [cytosol]

369. Glucuronate transport in via proton symport Tolfenamic Acid M4A
   H+ [extracellular] + Tolfenamic Acid M4A [extracellular] -> H+ [cytosol] + Tolfenamic Acid M4A [cytosol]

370. Glucuronate transport in via proton symport N-(2-Methyl-3- Chloro-4-Hydroxyphenyl)-Anthranilic Acid
   H+ [extracellular] + Tolfenamic acid M4 [extracellular] -> H+ [cytosol] + Tolfenamic acid M4 [cytosol]

371. Glucuronate transport in via proton symport Tolfenamic Acid M5A
   H+ [extracellular] + Tolfenamic Acid M5A [extracellular] -> H+ [cytosol] + Tolfenamic Acid M5A [cytosol]

372. Glucuronate transport in via proton symport Tolfenamic Acid M5B
   H+ [extracellular] + Tolfenamic Acid M5B [extracellular] -> H+ [cytosol] + Tolfenamic Acid M5B [cytosol]

373. Glucuronate transport in via proton symport N-(2-Carboxy-3-Chlorophenyl)-Anthranilic Acid
   H+ [extracellular] + Tolfenamic acid M6 [extracellular] -> H+ [cytosol] + Tolfenamic acid M6 [cytosol]

374. Glucuronate transport in via proton symport N-(2-Methyl-3-Chloro-4-Metoxyphenyl)-Anthranilic Acid
   H+ [extracellular] + Tolfenamic acid M9 [extracellular] -> H+ [cytosol] + Tolfenamic acid M9 [cytosol]

375. Beta-glucuronidase reaction product export Tolfenamic Acid
   Tolfenamic Acid [cytosol] -> Tolfenamic Acid [extracellular]

376. Glucuronate transport in via proton symport Telmisartan Glucuronide
   H+ [extracellular] + Telmisartan Glucuronide [extracellular] -> H+ [cytosol] + Telmisartan Glucuronide [cytosol]

377. Beta-glucuronidase reaction product export Telmisartan
   Telmisartan [cytosol] -> Telmisartan [extracellular]

378. Beta-glucuronidase reaction product export thiomethyl-conjugate-acetaminophen
   Thiomethyl-conjugate-acetaminophen [cytosol] -> Thiomethyl-conjugate-acetaminophen [extracellular]

379. Glucuronate transport in via proton symport Tolcapone N-Acetyl Amino Glucuronide
   H+ [extracellular] + Tolcapone-N-acetyl Amino Glucuronide [extracellular] -> H+ [cytosol] + Tolcapone-N-acetyl Amino Glucuronide [cytosol]

380. Beta-glucuronidase reaction product export Tolcapone N-Acetyl Amino Metabolite
   Tolcapone-N-acetyl Amino Metabolite [cytosol] -> Tolcapone-N-acetyl Amino Metabolite [extracellular]

381. Glucuronate transport in via proton symport Tolcapone Amine Glucuronide
   H+ [extracellular] + Tolcapone Amine Glucuronide [extracellular] -> H+ [cytosol] + Tolcapone Amine Glucuronide [cytosol]

382. Beta-glucuronidase reaction product export Tolcapone Amine Derivative
   Tolcapone Amine Derivative [cytosol] -> Tolcapone Amine Derivative [extracellular]

383. Glucuronate transport in via proton symport Tolcapone 3-Beta-D-Glucuronide
   H+ [extracellular] + Tolcapone 3-Beta-D-glucuronide [extracellular] -> H+ [cytosol] + Tolcapone 3-Beta-D-glucuronide [cytosol]

384. Beta-glucuronidase reaction product export Tolcapone?è
   Tolcapone [cytosol] -> Tolcapone [extracellular]

385. Beta-glucuronidase reaction product export Tempol Hydroxylamine
   Tempol Hydroxylamine [cytosol] -> Tempol Hydroxylamine [extracellular]

386. Glucuronate transport in via proton symport Tempol 1-O-Glucuronide And 4-O-Glucoside
   H+ [extracellular] + Tempol 1-O-Glucuronide And 4-O-Glucoside [extracellular] -> H+ [cytosol] + Tempol 1-O-Glucuronide And 4-O-Glucoside [cytosol]

387. Glucuronate transport in via proton symport Tempol 4-O-Glucuronide
   H+ [extracellular] + Tempol 4-O-Glucuronide [extracellular] -> H+ [cytosol] + Tempol 4-O-Glucuronide [cytosol]

388. Beta-glucuronidase reaction product export Tempol 4-O-Glucoside
   Tempol 4-O-Glucoside [cytosol] -> Tempol 4-O-Glucoside [extracellular]

389. Glucuronate transport in via proton symport thiomethyl-sulphoxide-acetaminophen-glucuronide
   H+ [extracellular] + Thiomethyl-sulphoxide-acetaminophen-glucuronide [extracellular] -> H+ [cytosol] + Thiomethyl-sulphoxide-acetaminophen-glucuronide [cytosol]

390. L isoleucine transport in via proton symport
   H+ [extracellular] + L-isoleucine [extracellular] -> H+ [cytosol] + L-isoleucine [cytosol]
   Genes: g.1372.peg.1438 or g.1372.peg.1563

391. L valine transport in via proton symport
   H+ [extracellular] + L-valine [extracellular] -> H+ [cytosol] + L-valine [cytosol]
   Genes: g.1372.peg.1563 or g.1372.peg.1438

392. Potassium transport via uniport reversible (facilitated diffusion)
   Potassium [extracellular] <-> Potassium [cytosol]

393. Potassium proton antiporter irreversible
   H+ [extracellular] + Potassium [cytosol] -> H+ [cytosol] + Potassium [extracellular]
   Genes: (g.1372.peg.1867 or g.1372.peg.799) or g.1372.peg.2468 or (g.1372.peg.2343 or g.1372.peg.1721 or g.1372.peg.1374 or g.1372.peg.1932)

394. Chloramphenicol transport, reversible, hypothetical reaction
   Chloramphenicol [extracellular] <-> Chloramphenicol [cytosol]

395. Beta-glucuronidase reaction product export Chloramphenicol
   Chloramphenicol [cytosol] -> Chloramphenicol [extracellular]

396. Glucuronate transport in via proton symport Hesperetin 3-O-Glucuronide (Aglycone Of Hesperidin)
   H+ [extracellular] + Hesperetin 3-O-Glucuronide (Aglycone Of Hesperidin) [extracellular] -> H+ [cytosol] + Hesperetin 3-O-Glucuronide (Aglycone Of Hesperidin) [cytosol]

397. Beta-glucuronidase reaction product export Hesperetin 3-O-Glucuronide (Aglycone Of Hesperidin)
   Hesperetin 3-O-Glucuronide (Aglycone Of Hesperidin) [cytosol] -> Hesperetin 3-O-Glucuronide (Aglycone Of Hesperidin) [extracellular]

398. Glucuronate transport in via proton symport Hesperetin 7-O-Glucuronide (Aglycone Of Hesperidin)
   H+ [extracellular] + Hesperetin 7-O-Glucuronide (Aglycone Of Hesperidin) [extracellular] -> H+ [cytosol] + Hesperetin 7-O-Glucuronide (Aglycone Of Hesperidin) [cytosol]

399. Beta-glucuronidase reaction product export Hesperetin 7-O-Glucuronide (Aglycone Of Hesperidin)
   Hesperetin 7-O-Glucuronide (Aglycone Of Hesperidin) [cytosol] -> Hesperetin 7-O-Glucuronide (Aglycone Of Hesperidin) [extracellular]

400. Glucuronate transport in via proton symport N-(2-Methyl-3-Chloro-5-Hydroxyphenyl)-Anthranilic Acid
   H+ [extracellular] + Tolfenamic acid M5 [extracellular] -> H+ [cytosol] + Tolfenamic acid M5 [cytosol]

401. Beta-glucuronidase reaction product export N-(2-Methyl-3-Chloro-5-Hydroxyphenyl)-Anthranilic Acid
   Tolfenamic acid M5 [cytosol] -> Tolfenamic acid M5 [extracellular]

Subsystem: Transport, extracellular